2026097.4 (emmamglass/Gardnerella_Pangenome): One carbon pool by folate
Organism: Bifidobacteriaceae bacterium VN002
14 reactions and 9 genes.
The model file names no subsystems; reactions are grouped by the subsystem or pathway that their identifiers have in BiGG, VMH, KEGG or MetaCyc, so a group may be only a fragment of its pathway.
The model names genes by KEGG entries, such as lpil:LIP_0154. These are probably homologs, not this organism's own genes.

1. 5-Formyltetrahydrofolate Cyclo-Ligase, EC 6.3.3.2
   ATP + 5-Formyltetrahydrofolate -> 5-10-Methenyltetrahydrofolate + ADP + Phosphate  (cytosol)
   Genes: lpil:LIP_0154

2. Methenyltetrahydrofolate Cyclohydrolase, EC 3.5.4.9
   H+ + 10-Formyltetrahydrofolate <-> H2O + 5-10-Methenyltetrahydrofolate  (cytosol)
   Genes: gvg:HMPREF0421_20985

3. Methylenetetrahydrofolate Dehydrogenase (Nadp+), EC 1.5.1.5
   NADPH + 5-10-Methenyltetrahydrofolate <-> 5-10-Methylenetetrahydrofolate + NADP  (cytosol)
   Genes: gvg:HMPREF0421_20985

4. 5-Methyltetrahydrofolate:Nad+ Oxidoreductase, EC 1.5.1.20
   NADH + H+ + 5-10-Methylenetetrahydrofolate <-> NAD + 5-Methyltetrahydrofolate  (cytosol)
   Genes: gvh:HMPREF9231_0818

5. 5,10-methylenetetrahydrofolate reductase (FADH)-(NADP), EC 1.5.1.20
   NADPH + H+ + 5-10-Methylenetetrahydrofolate <-> NADP + 5-Methyltetrahydrofolate  (cytosol)
   Genes: gvh:HMPREF9231_0818

6. N2-Formyl-N1-(5-phospho-D-ribosyl)glycinamide formyltransferase, EC 2.1.2.2
   2 H+ + Tetrahydrofolate + N-Formyl-GAR <-> H2O + 5-10-Methenyltetrahydrofolate + GAR  (cytosol)
   Genes: gvg:HMPREF0421_20872

7. 10-Formyltetrahydrofolate:L-methionyl-tRNA N-formyltransferase, EC 2.1.2.9
   10-Formyltetrahydrofolate + L-Methionyl-tRNA <-> N-Formylmethionyl-tRNA + H+ + Tetrahydrofolate  (cytosol)
   Genes: tmr:Tmar_0918 or exm:U719_10860 or gvg:HMPREF0421_20794

8. 5,6,7,8-Tetrahydrofolate:Nadp+ Oxidoreductase, EC 1.5.1.3
   Folate + 2 NADPH + 2 H+ <-> 2 NADP + Tetrahydrofolate  (cytosol)
   Genes: gvg:HMPREF0421_20548

9. 5,6,7,8-tetrahydrofolate:NADP+ oxidoreductase, EC 1.5.1.3
   NADP + Tetrahydrofolate <-> NADPH + H+ + Dihydrofolate  (cytosol)
   Genes: gvg:HMPREF0421_20548

10. Dihydrofolate:NAD+ oxidoreductase, EC 1.5.1.3
   Dihydrofolate + NAD <-> NADH + H+ + Folate  (cytosol)
   Genes: gvg:HMPREF0421_20548

11. 5,6,7,8-Tetrahydrofolate:NAD+ oxidoreductase, EC 1.5.1.3
   2 NAD + Tetrahydrofolate <-> 2 NADH + 2 H+ + Folate  (cytosol)
   Genes: gvg:HMPREF0421_20548

12. Dihydrofolate:NADP+ oxidoreductase, EC 1.5.1.3
   NADP + Dihydrofolate <-> NADPH + H+ + Folate  (cytosol)
   Genes: gvg:HMPREF0421_20548

13. 5,6,7,8-Tetrahydrofolate:NAD+ oxidoreductase, EC 1.5.1.3
   NADH + H+ + Dihydrofolate <-> NAD + Tetrahydrofolate  (cytosol)
   Genes: gvg:HMPREF0421_20548

14. Formate--Tetrahydrofolate Ligase, EC 6.3.4.3
   ATP + Formate + Tetrahydrofolate <-> ADP + Phosphate + 10-Formyltetrahydrofolate  (cytosol)
   Genes: gvg:HMPREF0421_20275